# Biosynthesis of secondary metabolites - Flavobacterium bizetiae (part 1 of 2)
KEGG pathway fbi01110
Organism: Flavobacterium bizetiae (Prokaryotes > Bacteria > Bacteroidota > Flavobacterium)
Derived from the reference map by orthology, which does not show that the pathway is active here.
Class: Pathway map

Valine/isoleucine biosynthesis, pyruvate => valine / 2-oxobutanoate => isoleucine (module M00019, complete in this genome)
Step 1: Pyruvate <=> (S)-2-Acetolactate. (S)-2-Acetolactate + CO2 <=> 2 Pyruvate (R00226, EC 2.2.1.6). Catalysed by acetolactate synthase I/II/III large subunit: ilvB (L0669_16535); acetolactate synthase I/III small subunit: ilvN (L0669_16540).
Step 2: (S)-2-Acetolactate <=> 3-Hydroxy-3-methyl-2-oxobutanoic acid (R05071, EC 1.1.1.86). Catalysed by ketol-acid reductoisomerase: ilvC (L0669_16545).
Step 3: 3-Hydroxy-3-methyl-2-oxobutanoic acid <=> (R)-2,3-Dihydroxy-3-methylbutanoate. (R)-2,3-Dihydroxy-3-methylbutanoate + NADP+ <=> 3-Hydroxy-3-methyl-2-oxobutanoic acid + NADPH + H+ (R04440, EC 1.1.1.86). Catalysed by ketol-acid reductoisomerase: ilvC.
- Alternative to steps 2-3: (S)-2-Acetolactate => (R)-2,3-Dihydroxy-3-methylbutanoate. (R)-2,3-Dihydroxy-3-methylbutanoate + NADP+ <=> (S)-2-Acetolactate + NADPH + H+ (R04439, EC 1.1.1.86). Catalysed by ketol-acid reductoisomerase: ilvC.
Step 4: (R)-2,3-Dihydroxy-3-methylbutanoate <=> 3-Methyl-2-oxobutanoic acid. (R)-2,3-Dihydroxy-3-methylbutanoate <=> 3-Methyl-2-oxobutanoic acid + H2O (R04441, EC 4.2.1.9). Catalysed by dihydroxy-acid dehydratase: ilvD (L0669_16530).
Step 5: 3-Methyl-2-oxobutanoic acid <=> L-Valine. L-Valine + 2-Oxoglutarate <=> 3-Methyl-2-oxobutanoic acid + L-Glutamate (R01214, EC 2.6.1.42). Catalysed by branched-chain amino acid aminotransferase: L0669_00810, L0669_21730.
Step 6: New starting compound: 2-Oxobutanoate <=> (S)-2-Aceto-2-hydroxybutanoate. Pyruvate + 2-Oxobutanoate <=> (S)-2-Aceto-2-hydroxybutanoate + CO2 (R08648, EC 2.2.1.6). Catalysed by acetolactate synthase I/II/III large subunit: ilvB; acetolactate synthase I/III small subunit: ilvN.
Step 7: (S)-2-Aceto-2-hydroxybutanoate <=> (R)-3-Hydroxy-3-methyl-2-oxopentanoate (R05069, EC 1.1.1.86). Catalysed by ketol-acid reductoisomerase: ilvC.
Step 8: (R)-3-Hydroxy-3-methyl-2-oxopentanoate <=> (R)-2,3-Dihydroxy-3-methylpentanoate. (R)-2,3-Dihydroxy-3-methylpentanoate + NADP+ <=> (R)-3-Hydroxy-3-methyl-2-oxopentanoate + NADPH + H+ (R05068, EC 1.1.1.86). Catalysed by ketol-acid reductoisomerase: ilvC.
Step 9: (R)-2,3-Dihydroxy-3-methylpentanoate <=> (S)-3-Methyl-2-oxopentanoic acid. (R)-2,3-Dihydroxy-3-methylpentanoate <=> (S)-3-Methyl-2-oxopentanoic acid + H2O (R05070, EC 4.2.1.9). Catalysed by dihydroxy-acid dehydratase: ilvD.
Step 10: (S)-3-Methyl-2-oxopentanoic acid <=> L-Isoleucine. L-Isoleucine + 2-Oxoglutarate <=> (S)-3-Methyl-2-oxopentanoic acid + L-Glutamate (R02199, EC 2.6.1.42). Catalysed by branched-chain amino acid aminotransferase: L0669_00810, L0669_21730.

Histidine biosynthesis, PRPP => histidine (module M00026, complete in this genome)
Step 1: 5-Phospho-alpha-D-ribose 1-diphosphate <=> 1-(5-Phospho-D-ribosyl)-ATP. 1-(5-Phospho-D-ribosyl)-ATP + Diphosphate <=> ATP + 5-Phospho-alpha-D-ribose 1-diphosphate (R01071, EC 2.4.2.17). Catalysed by ATP phosphoribosyltransferase: hisG (L0669_16460).
Step 2: 1-(5-Phospho-D-ribosyl)-ATP <=> Phosphoribosyl-AMP. 1-(5-Phospho-D-ribosyl)-ATP + H2O <=> Phosphoribosyl-AMP + Diphosphate (R04035, EC 3.6.1.31). Catalysed by phosphoribosyl-AMP cyclohydrolase / phosphoribosyl-ATP pyrophosphohydrolase: hisIE (L0669_16495).
Step 3: Phosphoribosyl-AMP <=> 5-(5-Phospho-D-ribosylaminoformimino)-1-(5-phosphoribosyl)-imidazole-4-carboxamide. Phosphoribosyl-AMP + H2O <=> 5-(5-Phospho-D-ribosylaminoformimino)-1-(5-phosphoribosyl)-imidazole-4-carboxamide (R04037, EC 3.5.4.19). Catalysed by phosphoribosyl-AMP cyclohydrolase / phosphoribosyl-ATP pyrophosphohydrolase: hisIE.
Step 4: 5-(5-Phospho-D-ribosylaminoformimino)-1-(5-phosphoribosyl)-imidazole-4-carboxamide <=> N-(5'-Phospho-D-1'-ribulosylformimino)-5-amino-1-(5''-phospho-D-ribosyl)-4-imidazolecarboxamide (R04640, EC 5.3.1.16). Catalysed by phosphoribosylformimino-5-aminoimidazole carboxamide ribotide isomerase: hisA (L0669_16485).
Step 5: N-(5'-Phospho-D-1'-ribulosylformimino)-5-amino-1-(5''-phospho-D-ribosyl)-4-imidazolecarboxamide <=> D-erythro-1-(Imidazol-4-yl)glycerol 3-phosphate. N-(5'-Phospho-D-1'-ribulosylformimino)-5-amino-1-(5''-phospho-D-ribosyl)-4-imidazolecarboxamide + L-Glutamine <=> D-erythro-1-(Imidazol-4-yl)glycerol 3-phosphate + 1-(5'-Phosphoribosyl)-5-amino-4-imidazolecarboxamide + L-Glutamate (R04558, EC 4.3.2.10). Catalysed by imidazole glycerol-phosphate synthase subunit HisF: hisF (L0669_16490); imidazole glycerol-phosphate synthase subunit HisH: hisH (L0669_16480).
Step 6: D-erythro-1-(Imidazol-4-yl)glycerol 3-phosphate <=> 3-(Imidazol-4-yl)-2-oxopropyl phosphate. D-erythro-1-(Imidazol-4-yl)glycerol 3-phosphate <=> 3-(Imidazol-4-yl)-2-oxopropyl phosphate + H2O (R03457, EC 4.2.1.19). Catalysed by imidazoleglycerol-phosphate dehydratase / histidinol-phosphatase: hisB (L0669_16475).
Step 7: 3-(Imidazol-4-yl)-2-oxopropyl phosphate <=> L-Histidinol phosphate. L-Histidinol phosphate + 2-Oxoglutarate <=> 3-(Imidazol-4-yl)-2-oxopropyl phosphate + L-Glutamate (R03243, EC 2.6.1.9). Catalysed by histidinol-phosphate aminotransferase: hisC (L0669_16470).
Step 8: L-Histidinol phosphate <=> L-Histidinol. L-Histidinol phosphate + H2O <=> L-Histidinol + Orthophosphate (R03013, EC 3.1.3.15). Catalysed by imidazoleglycerol-phosphate dehydratase / histidinol-phosphatase: hisB.
Step 9: L-Histidinol <=> L-Histidinal. L-Histidinol + NAD+ <=> L-Histidinal + NADH + H+ (R03012, EC 1.1.1.23). Catalysed by histidinol dehydrogenase: hisD (L0669_16465).
Step 10: L-Histidinal <=> L-Histidine. L-Histidinal + H2O + NAD+ <=> L-Histidine + NADH + H+ (R01163, EC 1.1.1.23). Catalysed by histidinol dehydrogenase: hisD.

Heme biosynthesis, plants and bacteria, glutamate => heme (module M00121, complete in this genome)
Step 1: L-Glutamate <=> L-Glutamyl-tRNA(Glu). tRNA(Glu) + L-Glutamate + ATP <=> L-Glutamyl-tRNA(Glu) + Diphosphate + AMP (R05578, EC 6.1.1.17). Catalysed by glutamyl-tRNA synthetase: gltX (L0669_05125).
Step 2: L-Glutamyl-tRNA(Glu) <=> (S)-4-Amino-5-oxopentanoate. L-Glutamyl-tRNA(Glu) + NADPH + H+ <=> (S)-4-Amino-5-oxopentanoate + tRNA(Glu) + NADP+ (R04109, EC 1.2.1.70). Catalysed by glutamyl-tRNA reductase: hemA (L0669_04825).
Step 3: (S)-4-Amino-5-oxopentanoate <=> 5-Aminolevulinate. 5-Aminolevulinate <=> (S)-4-Amino-5-oxopentanoate (R02272, EC 5.4.3.8). Catalysed by glutamate-1-semialdehyde 2,1-aminomutase: hemL (L0669_10040).
Step 4: 5-Aminolevulinate <=> Porphobilinogen. 2 5-Aminolevulinate <=> Porphobilinogen + 2 H2O (R00036, EC 4.2.1.24). Catalysed by porphobilinogen synthase: hemB (L0669_04890).
Step 5: Porphobilinogen <=> Hydroxymethylbilane. 4 Porphobilinogen + H2O <=> Hydroxymethylbilane + 4 Ammonia (R00084, EC 2.5.1.61). Catalysed by hydroxymethylbilane synthase: hemC (L0669_04830).
Step 6: Hydroxymethylbilane <=> Uroporphyrinogen III. Hydroxymethylbilane <=> Uroporphyrinogen III + H2O (R03165, EC 4.2.1.75). Catalysed by uroporphyrinogen-III synthase: L0669_02905, L0669_04835.
Step 7: Uroporphyrinogen III <=> Coproporphyrinogen III. Uroporphyrinogen III <=> Coproporphyrinogen III + 4 CO2 (R03197, EC 4.1.1.37). Catalysed by uroporphyrinogen decarboxylase: hemE (L0669_04840).
Step 8: Coproporphyrinogen III <=> Protoporphyrinogen IX. Coproporphyrinogen III + Oxygen <=> Protoporphyrinogen IX + 2 CO2 + 2 H2O (R03220, EC 1.3.3.3). Catalysed by coproporphyrinogen III oxidase: hemF (L0669_04860). Alternatively: Coproporphyrinogen III + 2 S-Adenosyl-L-methionine <=> Protoporphyrinogen IX + 2 CO2 + 2 L-Methionine + 2 5'-Deoxyadenosine (R06895, EC 1.3.98.3). Catalysed by oxygen-independent coproporphyrinogen III oxidase: hemN (L0669_13160).
Step 9: Protoporphyrinogen IX => Protoporphyrin. Protoporphyrinogen IX + 3 Acceptor <=> Protoporphyrin + 3 Reduced acceptor (R12605, EC 1.3.99.-). Catalysed by protoporphyrinogen IX oxidase: L0669_04805.
Step 10: Protoporphyrin <=> Heme. Protoporphyrin + Fe2+ <=> Heme + 2 H+ (R00310, EC 4.98.1.1). Catalysed by protoporphyrin/coproporphyrin ferrochelatase: hemH (L0669_04810).

Lysine biosynthesis, DAP aminotransferase pathway, aspartate => lysine (module M00527, complete in this genome)
Step 1: L-Aspartate <=> 4-Phospho-L-aspartate. ATP + L-Aspartate <=> ADP + 4-Phospho-L-aspartate (R00480, EC 2.7.2.4). Catalysed by aspartate kinase: L0669_02795; bifunctional aspartokinase / homoserine dehydrogenase 1: L0669_07695, thrA (L0669_07710), thrA (L0669_13390).
Step 2: 4-Phospho-L-aspartate <=> L-Aspartate 4-semialdehyde. L-Aspartate 4-semialdehyde + Orthophosphate + NADP+ <=> 4-Phospho-L-aspartate + NADPH + H+ (R02291, EC 1.2.1.11). Catalysed by aspartate-semialdehyde dehydrogenase: L0669_06775.
Step 3: L-Aspartate 4-semialdehyde <=> (2S,4S)-4-Hydroxy-2,3,4,5-tetrahydrodipicolinate. L-Aspartate 4-semialdehyde + Pyruvate <=> (2S,4S)-4-Hydroxy-2,3,4,5-tetrahydrodipicolinate + H2O (R10147, EC 4.3.3.7). Catalysed by 4-hydroxy-tetrahydrodipicolinate synthase: L0669_09470, dapA (L0669_14010).
Step 4: (2S,4S)-4-Hydroxy-2,3,4,5-tetrahydrodipicolinate <=> 2,3,4,5-Tetrahydrodipicolinate. 2,3,4,5-Tetrahydrodipicolinate + NAD+ + H2O <=> (2S,4S)-4-Hydroxy-2,3,4,5-tetrahydrodipicolinate + NADH + H+ (R04198, EC 1.17.1.8). Catalysed by 4-hydroxy-tetrahydrodipicolinate reductase: dapB (L0669_01085), L0669_14790. Alternatively: 2,3,4,5-Tetrahydrodipicolinate + NADP+ + H2O <=> (2S,4S)-4-Hydroxy-2,3,4,5-tetrahydrodipicolinate + NADPH + H+ (R04199, EC 1.17.1.8). Catalysed by 4-hydroxy-tetrahydrodipicolinate reductase: dapB, L0669_14790.
Step 5: 2,3,4,5-Tetrahydrodipicolinate <=> LL-2,6-Diaminoheptanedioate. LL-2,6-Diaminoheptanedioate + 2-Oxoglutarate <=> 2,3,4,5-Tetrahydrodipicolinate + L-Glutamate + H2O (R07613, EC 2.6.1.83). Catalysed by LL-diaminopimelate aminotransferase: L0669_02690.
Step 6: LL-2,6-Diaminoheptanedioate <=> meso-2,6-Diaminoheptanedioate (R02735, EC 5.1.1.7). Catalysed by diaminopimelate epimerase: dapF (L0669_00070).
Step 7: meso-2,6-Diaminoheptanedioate <=> L-Lysine. meso-2,6-Diaminoheptanedioate <=> L-Lysine + CO2 (R00451, EC 4.1.1.20). Catalysed by diaminopimelate decarboxylase: lysA (L0669_11065).

Tryptophan biosynthesis, chorismate => tryptophan (module M00023, complete in this genome)
Step 1: Chorismate <=> Anthranilate. Chorismate + Ammonia <=> Anthranilate + Pyruvate + H2O (R00985, EC 4.1.3.27). Catalysed by anthranilate synthase component I: L0669_22710; anthranilate synthase component II: L0669_22720. Alternatively: Chorismate + L-Glutamine <=> Anthranilate + Pyruvate + L-Glutamate (R00986, EC 4.1.3.27). Catalysed by anthranilate synthase component I: L0669_22710; anthranilate synthase component II: L0669_22720.
Step 2: Anthranilate <=> N-(5-Phospho-D-ribosyl)anthranilate. N-(5-Phospho-D-ribosyl)anthranilate + Diphosphate <=> Anthranilate + 5-Phospho-alpha-D-ribose 1-diphosphate (R01073, EC 2.4.2.18). Catalysed by anthranilate phosphoribosyltransferase: trpD (L0669_22730).
Step 3: N-(5-Phospho-D-ribosyl)anthranilate <=> 1-(2-Carboxyphenylamino)-1-deoxy-D-ribulose 5-phosphate (R03509, EC 5.3.1.24). Catalysed by phosphoribosylanthranilate isomerase: L0669_22740.
Step 4: 1-(2-Carboxyphenylamino)-1-deoxy-D-ribulose 5-phosphate <=> Indoleglycerol phosphate. 1-(2-Carboxyphenylamino)-1-deoxy-D-ribulose 5-phosphate <=> Indoleglycerol phosphate + CO2 + H2O (R03508, EC 4.1.1.48). Catalysed by indole-3-glycerol phosphate synthase: trpC (L0669_22735).
Step 5: Indoleglycerol phosphate <=> L-Tryptophan. L-Serine + Indoleglycerol phosphate <=> L-Tryptophan + D-Glyceraldehyde 3-phosphate + H2O (R02722, EC 4.2.1.20). Catalysed by tryptophan synthase alpha chain: trpA (L0669_22755); tryptophan synthase beta chain: trpB (L0669_22745).

Glyoxylate cycle (module M00012, complete in this genome)
Step 1: Acetyl-CoA + Oxaloacetate <=> Citrate. Citrate + CoA <=> Acetyl-CoA + H2O + Oxaloacetate (R00351, EC 2.3.3.1). Catalysed by citrate synthase: L0669_01845.
Step 2: Citrate <=> cis-Aconitate. Citrate <=> cis-Aconitate + H2O (R01325, EC 4.2.1.3). Catalysed by aconitate hydratase: L0669_10295; aconitate hydratase 2 / 2-methylisocitrate dehydratase: L0669_10290.
Step 3: cis-Aconitate <=> Isocitrate. Isocitrate <=> cis-Aconitate + H2O (R01900, EC 4.2.1.3). Catalysed by aconitate hydratase: L0669_10295; aconitate hydratase 2 / 2-methylisocitrate dehydratase: L0669_10290.
Step 4: Isocitrate <=> Glyoxylate. Isocitrate <=> Succinate + Glyoxylate (R00479, EC 4.1.3.1). Catalysed by isocitrate/methylisocitrate lyase: aceA (L0669_09025).
Step 5: Acetyl-CoA + Glyoxylate <=> (S)-Malate. (S)-Malate + CoA <=> Acetyl-CoA + H2O + Glyoxylate (R00472, EC 2.3.3.9). Catalysed by malate synthase: aceB (L0669_09020).
Step 6: (S)-Malate <=> Oxaloacetate. (S)-Malate + NAD+ <=> Oxaloacetate + NADH + H+ (R00342, EC 1.1.1.37). Catalysed by malate dehydrogenase: mdh (L0669_11590).

Threonine biosynthesis, aspartate => homoserine => threonine (module M00018, complete in this genome)
Step 1: L-Aspartate <=> 4-Phospho-L-aspartate. Reaction R00480 (L0669_02795, L0669_07695, thrA), as in step 1 of module M00527.
Step 2: 4-Phospho-L-aspartate <=> L-Aspartate 4-semialdehyde. Reaction R02291 (L0669_06775), as in step 2 of module M00527.
Step 3: L-Aspartate 4-semialdehyde <=> L-Homoserine. L-Homoserine + NAD+ <=> L-Aspartate 4-semialdehyde + NADH + H+ (R01773, EC 1.1.1.3). Catalysed by bifunctional aspartokinase / homoserine dehydrogenase 1: L0669_07695, thrA. Alternatively: L-Homoserine + NADP+ <=> L-Aspartate 4-semialdehyde + NADPH + H+ (R01775, EC 1.1.1.3). Catalysed by bifunctional aspartokinase / homoserine dehydrogenase 1: L0669_07695, thrA.
Step 4: L-Homoserine <=> O-Phospho-L-homoserine. ATP + L-Homoserine <=> ADP + O-Phospho-L-homoserine (R01771, EC 2.7.1.39). Catalysed by homoserine kinase: L0669_13385.
Step 5: O-Phospho-L-homoserine <=> L-Threonine. O-Phospho-L-homoserine + H2O <=> L-Threonine + Orthophosphate (R01466, EC 4.2.3.1). Catalysed by threonine synthase: thrC (L0669_13380).

Pantothenate biosynthesis, valine/L-aspartate => pantothenate (module M00119, complete in this genome)
Step 1: L-Valine <=> 3-Methyl-2-oxobutanoic acid. Reaction R01214 (L0669_00810, L0669_21730), as in step 5 of module M00019.
Step 2: 3-Methyl-2-oxobutanoic acid <=> 2-Dehydropantoate. 5,10-Methylenetetrahydrofolate + 3-Methyl-2-oxobutanoic acid + H2O <=> Tetrahydrofolate + 2-Dehydropantoate (R01226, EC 2.1.2.11). Catalysed by 3-methyl-2-oxobutanoate hydroxymethyltransferase: panB (L0669_21365).
Step 3: 2-Dehydropantoate <=> (R)-Pantoate. (R)-Pantoate + NADP+ <=> 2-Dehydropantoate + NADPH + H+ (R02472, EC 1.1.1.169). Catalysed by 2-dehydropantoate 2-reductase: L0669_20090.
Step 4: New starting compound: L-Aspartate <=> beta-Alanine. L-Aspartate <=> beta-Alanine + CO2 (R00489, EC 4.1.1.11). Catalysed by aspartate 1-decarboxylase: L0669_04260.
Step 5: (R)-Pantoate + beta-Alanine <=> Pantothenate. ATP + (R)-Pantoate + beta-Alanine <=> AMP + Diphosphate + Pantothenate (R02473, EC 6.3.2.1). Catalysed by pantoate--beta-alanine ligase: panC (L0669_04255).

Leucine biosynthesis, 2-oxoisovalerate => 2-oxoisocaproate (module M00432, complete in this genome)
Step 1: 3-Methyl-2-oxobutanoic acid + Acetyl-CoA <=> alpha-Isopropylmalate. alpha-Isopropylmalate + CoA <=> Acetyl-CoA + 3-Methyl-2-oxobutanoic acid + H2O (R01213, EC 2.3.3.13). Catalysed by 2-isopropylmalate synthase: L0669_16520.
Step 2: alpha-Isopropylmalate <=> (2R,3S)-3-Isopropylmalate. alpha-Isopropylmalate <=> 2-Isopropylmaleate + H2O (R03968, EC 4.2.1.33). Catalysed by 3-isopropylmalate/(R)-2-methylmalate dehydratase large subunit: leuC (L0669_06700); 3-isopropylmalate/(R)-2-methylmalate dehydratase small subunit: leuD (L0669_06695). Then: (2R,3S)-3-Isopropylmalate <=> 2-Isopropylmaleate + H2O (R04001, EC 4.2.1.33). Catalysed by 3-isopropylmalate/(R)-2-methylmalate dehydratase large subunit: leuC; 3-isopropylmalate/(R)-2-methylmalate dehydratase small subunit: leuD.
Step 3: (2R,3S)-3-Isopropylmalate => 4-Methyl-2-oxopentanoate. (2R,3S)-3-Isopropylmalate + NAD+ <=> (2S)-2-Isopropyl-3-oxosuccinate + NADH + H+ (R04426, EC 1.1.1.85). Catalysed by 3-isopropylmalate dehydrogenase: leuB (L0669_06680), leuB (L0669_16525). Then: 4-Methyl-2-oxopentanoate + CO2 <=> (2S)-2-Isopropyl-3-oxosuccinate (R01652). Non-enzymatic.

dTDP-L-Rha biosynthesis, Glc-1P => dTDP-L-Rha (module M00793, complete in this genome)
Step 1: D-Glucose 1-phosphate <=> dTDP-glucose. dTTP + D-Glucose 1-phosphate <=> Diphosphate + dTDP-glucose (R02328, EC 2.7.7.24). Catalysed by glucose-1-phosphate thymidylyltransferase: rfbA (L0669_01645), L0669_05430, L0669_12195.
Step 2: dTDP-glucose <=> dTDP-4-oxo-6-deoxy-D-glucose. dTDP-glucose <=> dTDP-4-oxo-6-deoxy-D-glucose + H2O (R06513, EC 4.2.1.46). Catalysed by dTDP-glucose 4,6-dehydratase: rfbB (L0669_01775), L0669_05285.
Step 3: dTDP-4-oxo-6-deoxy-D-glucose <=> dTDP-4-dehydro-beta-L-rhamnose (R06514, EC 5.1.3.13). Catalysed by dTDP-4-dehydrorhamnose 3,5-epimerase: rfbC (L0669_01655).
Step 4: dTDP-4-dehydro-beta-L-rhamnose <=> dTDP-L-rhamnose. dTDP-L-rhamnose + NADP+ <=> dTDP-4-dehydro-beta-L-rhamnose + NADPH + H+ (R02777, EC 1.1.1.133). Catalysed by dTDP-4-dehydrorhamnose reductase: rfbD (L0669_01650).

Zeaxanthin biosynthesis, lycopene => beta-carotene => zeaxanthin (module M01045, complete in this genome)
Step 1: Lycopene <=> gamma-Carotene (R05341, EC 5.5.1.19). Catalysed by lycopene beta-cyclase: L0669_04745.
Step 2: gamma-Carotene <=> beta-Carotene (R03824, EC 5.5.1.19). Catalysed by lycopene beta-cyclase: L0669_04745.
Step 3: beta-Carotene <=> beta-Cryptoxanthin. beta-Carotene + 2 Reduced ferredoxin + H+ + Oxygen <=> beta-Cryptoxanthin + 2 Oxidized ferredoxin + H2O (R07558, EC 1.14.15.24). Catalysed by beta-carotene 3-hydroxylase: L0669_00375.
Step 4: beta-Cryptoxanthin <=> Zeaxanthin. beta-Cryptoxanthin + 2 Reduced ferredoxin + H+ + Oxygen <=> Zeaxanthin + 2 Oxidized ferredoxin + H2O (R07559, EC 1.14.15.24). Catalysed by beta-carotene 3-hydroxylase: L0669_00375.

C10-C20 isoprenoid biosynthesis, bacteria (module M00364, complete in this genome)
Step 1: Dimethylallyl diphosphate + Isopentenyl diphosphate <=> Geranyl diphosphate. Dimethylallyl diphosphate + Isopentenyl diphosphate <=> Diphosphate + Geranyl diphosphate (R01658, EC 2.5.1.1). Catalysed by geranylgeranyl diphosphate synthase, type II: L0669_06415.
Step 2: Geranyl diphosphate + Isopentenyl diphosphate <=> trans,trans-Farnesyl diphosphate. Geranyl diphosphate + Isopentenyl diphosphate <=> Diphosphate + trans,trans-Farnesyl diphosphate (R02003, EC 2.5.1.10). Catalysed by geranylgeranyl diphosphate synthase, type II: L0669_06415.
Step 3: trans,trans-Farnesyl diphosphate + Isopentenyl diphosphate <=> Geranylgeranyl diphosphate. trans,trans-Farnesyl diphosphate + Isopentenyl diphosphate <=> Diphosphate + Geranylgeranyl diphosphate (R02061, EC 2.5.1.29). Catalysed by geranylgeranyl diphosphate synthase, type II: L0669_06415.

Cysteine biosynthesis, serine => cysteine (module M00021, complete in this genome)
Step 1: L-Serine <=> O-Acetyl-L-serine. L-Serine + Acetyl-CoA <=> O-Acetyl-L-serine + CoA (R00586, EC 2.3.1.30). Catalysed by serine O-acetyltransferase: L0669_12960, L0669_21045.
Step 2: O-Acetyl-L-serine + Hydrogen sulfide <=> L-Cysteine. O-Acetyl-L-serine + Hydrogen sulfide <=> L-Cysteine + Acetate (R00897, EC 2.5.1.47). Catalysed by cysteine synthase: cysK (L0669_21050).

Riboflavin biosynthesis, plants and bacteria, GTP => riboflavin/FMN/FAD (module M00125, partly present)
Step 1: GTP <=> 2,5-Diamino-6-(5-phospho-D-ribosylamino)pyrimidin-4(3H)-one. GTP + 4 H2O <=> Formate + 2,5-Diamino-6-(5-phospho-D-ribosylamino)pyrimidin-4(3H)-one + 2 Orthophosphate (R00425, EC 3.5.4.25). Catalysed by 3,4-dihydroxy 2-butanone 4-phosphate synthase / GTP cyclohydrolase II: ribB (L0669_10725).
Step 2: 2,5-Diamino-6-(5-phospho-D-ribosylamino)pyrimidin-4(3H)-one <=> 5-Amino-6-(5'-phosphoribosylamino)uracil. 2,5-Diamino-6-(5-phospho-D-ribosylamino)pyrimidin-4(3H)-one + H2O <=> 5-Amino-6-(5'-phosphoribosylamino)uracil + Ammonia (R03459, EC 3.5.4.26). Catalysed by diaminohydroxyphosphoribosylaminopyrimidine deaminase / 5-amino-6-(5-phosphoribosylamino)uracil reductase: ribD (L0669_23640).
Step 3: 5-Amino-6-(5'-phosphoribosylamino)uracil <=> 5-Amino-6-(5'-phospho-D-ribitylamino)uracil. 5-Amino-6-(5'-phospho-D-ribitylamino)uracil + NADP+ <=> 5-Amino-6-(5'-phosphoribosylamino)uracil + NADPH + H+ (R03458, EC 1.1.1.193). Catalysed by diaminohydroxyphosphoribosylaminopyrimidine deaminase / 5-amino-6-(5-phosphoribosylamino)uracil reductase: ribD.
Step 4: 5-Amino-6-(5'-phospho-D-ribitylamino)uracil <=> 5-Amino-6-(1-D-ribitylamino)uracil. Reaction R07280. No gene is listed for this step.
Step 5: New starting compound: D-Ribulose 5-phosphate <=> L-3,4-Dihydroxybutan-2-one 4-phosphate. D-Ribulose 5-phosphate <=> L-3,4-Dihydroxybutan-2-one 4-phosphate + Formate (R07281, EC 4.1.99.12). Catalysed by 3,4-dihydroxy 2-butanone 4-phosphate synthase: ribB (L0669_15030); 3,4-dihydroxy 2-butanone 4-phosphate synthase / GTP cyclohydrolase II: ribB.
Step 6: 5-Amino-6-(1-D-ribitylamino)uracil + L-3,4-Dihydroxybutan-2-one 4-phosphate <=> 6,7-Dimethyl-8-(D-ribityl)lumazine. 5-Amino-6-(1-D-ribitylamino)uracil + L-3,4-Dihydroxybutan-2-one 4-phosphate <=> 6,7-Dimethyl-8-(D-ribityl)lumazine + 2 H2O + Orthophosphate (R04457, EC 2.5.1.78). Catalysed by 6,7-dimethyl-8-ribityllumazine synthase: ribH (L0669_01120).
Step 7: 6,7-Dimethyl-8-(D-ribityl)lumazine <=> Riboflavin. 2 6,7-Dimethyl-8-(D-ribityl)lumazine <=> Riboflavin + 5-Amino-6-(1-D-ribitylamino)uracil (R00066, EC 2.5.1.9). Catalysed by riboflavin synthase: L0669_03295.
Step 8: Riboflavin <=> FMN. ATP + Riboflavin <=> ADP + FMN (R00549, EC 2.7.1.26). Catalysed by riboflavin kinase / FMN adenylyltransferase: L0669_04070.
Step 9: FMN <=> FAD. ATP + FMN <=> Diphosphate + FAD (R00161, EC 2.7.7.2). Catalysed by riboflavin kinase / FMN adenylyltransferase: L0669_04070.

Menaquinone biosynthesis, chorismate (+ polyprenyl-PP) => menaquinol (module M00116, partly present)
Step 1: Chorismate <=> Isochorismate (R01717, EC 5.4.4.2). Catalysed by isochorismate synthase: L0669_21425.
Step 2: Isochorismate <=> 2-Succinyl-5-enolpyruvyl-6-hydroxy-3-cyclohexene-1-carboxylate. Isochorismate + 2-Oxoglutarate <=> 2-Succinyl-5-enolpyruvyl-6-hydroxy-3-cyclohexene-1-carboxylate + CO2 (R08165, EC 2.2.1.9). Catalysed by 2-succinyl-5-enolpyruvyl-6-hydroxy-3-cyclohexene-1-carboxylate synthase: menD (L0669_17045).
Step 3: 2-Succinyl-5-enolpyruvyl-6-hydroxy-3-cyclohexene-1-carboxylate <=> (1R,6R)-6-Hydroxy-2-succinylcyclohexa-2,4-diene-1-carboxylate. Reaction R08166. No gene is listed for this step.
Step 4: (1R,6R)-6-Hydroxy-2-succinylcyclohexa-2,4-diene-1-carboxylate <=> 2-Succinylbenzoate. 2-Succinylbenzoate + H2O <=> (1R,6R)-6-Hydroxy-2-succinylcyclohexa-2,4-diene-1-carboxylate (R04031, EC 4.2.1.113). Catalysed by o-succinylbenzoate synthase: L0669_16990.
Step 5: 2-Succinylbenzoate <=> 2-Succinylbenzoyl-CoA. ATP + 2-Succinylbenzoate + CoA <=> AMP + Diphosphate + 2-Succinylbenzoyl-CoA (R04030, EC 6.2.1.26). Catalysed by o-succinylbenzoate---CoA ligase: L0669_21790.
Step 6: 2-Succinylbenzoyl-CoA <=> 1,4-Dihydroxy-2-naphthoyl-CoA. 2-Succinylbenzoyl-CoA <=> 1,4-Dihydroxy-2-naphthoyl-CoA + H2O (R07263, EC 4.1.3.36). Catalysed by naphthoate synthase: L0669_17020.
Step 7: 1,4-Dihydroxy-2-naphthoyl-CoA <=> 1,4-Dihydroxy-2-naphthoate. 1,4-Dihydroxy-2-naphthoyl-CoA + H2O <=> 1,4-Dihydroxy-2-naphthoate + CoA (R07262, EC 3.1.2.28). Catalysed by 1,4-dihydroxy-2-naphthoyl-CoA hydrolase: L0669_21430.
Step 8: 1,4-Dihydroxy-2-naphthoate + all-trans-Polyprenyl diphosphate <=> Demethylmenaquinol. all-trans-Polyprenyl diphosphate + 1,4-Dihydroxy-2-naphthoate <=> Demethylmenaquinol + Diphosphate + CO2 (R10757, EC 2.5.1.74). Catalysed by 1,4-dihydroxy-2-naphthoate polyprenyltransferase: menA (L0669_17015).
Step 9: Demethylmenaquinol <=> Menaquinol. Demethylmenaquinol + S-Adenosyl-L-methionine <=> Menaquinol + S-Adenosyl-L-homocysteine (R09736, EC 2.1.1.163). Catalysed by demethylmenaquinone methyltransferase / 2-methoxy-6-polyprenyl-1,4-benzoquinol methylase: ubiE (L0669_07560).

Siroheme biosynthesis, glutamyl-tRNA => siroheme (module M00846, partly present)
Step 1: L-Glutamyl-tRNA(Glu) <=> (S)-4-Amino-5-oxopentanoate. Reaction R04109 (hemA), as in step 2 of module M00121.
Step 2: (S)-4-Amino-5-oxopentanoate <=> 5-Aminolevulinate. Reaction R02272 (hemL), as in step 3 of module M00121.
Step 3: 5-Aminolevulinate <=> Porphobilinogen. Reaction R00036 (hemB), as in step 4 of module M00121.
Step 4: Porphobilinogen <=> Hydroxymethylbilane. Reaction R00084 (hemC), as in step 5 of module M00121.
Step 5: Hydroxymethylbilane <=> Uroporphyrinogen III. Reaction R03165 (L0669_02905, L0669_04835), as in step 6 of module M00121.
Step 6: Uroporphyrinogen III <=> Precorrin 2. 2 S-Adenosyl-L-methionine + Uroporphyrinogen III <=> 2 S-Adenosyl-L-homocysteine + Precorrin 2 (R03194, EC 2.1.1.107). Catalysed by uroporphyrin-III C-methyltransferase: cobA (L0669_07770), cobA (L0669_20900).
Step 7: Precorrin 2 <=> Sirohydrochlorin. Precorrin 2 + NAD+ <=> Sirohydrochlorin + NADH + H+ (R03947, EC 1.3.1.76). Catalysed by precorrin-2 dehydrogenase: L0669_07775.
Step 8: Sirohydrochlorin <=> Siroheme. Reaction R02864. No gene is listed for this step.

Shikimate pathway, phosphoenolpyruvate + erythrose-4P => chorismate (module M00022, partly present)
Step 1: Phosphoenolpyruvate + D-Erythrose 4-phosphate <=> 2-Dehydro-3-deoxy-D-arabino-heptonate 7-phosphate. Reaction R01826. No gene is listed for this step.
Step 2: 2-Dehydro-3-deoxy-D-arabino-heptonate 7-phosphate <=> 3-Dehydroquinate. 2-Dehydro-3-deoxy-D-arabino-heptonate 7-phosphate <=> 3-Dehydroquinate + Orthophosphate (R03083, EC 4.2.3.4). Catalysed by 3-dehydroquinate synthase: aroB (L0669_16870).
Step 3: 3-Dehydroquinate <=> 3-Dehydroshikimate. 3-Dehydroquinate <=> 3-Dehydroshikimate + H2O (R03084, EC 4.2.1.10). Catalysed by 3-dehydroquinate dehydratase II: aroQ (L0669_00745).
Step 4: 3-Dehydroshikimate <=> Shikimate. Reaction R02413. No gene is listed for this step.
Step 5: Shikimate <=> Shikimate 3-phosphate. ATP + Shikimate <=> ADP + Shikimate 3-phosphate (R02412, EC 2.7.1.71). Catalysed by shikimate kinase: L0669_00270.
Step 6: Shikimate 3-phosphate <=> 5-O-(1-Carboxyvinyl)-3-phosphoshikimate. Phosphoenolpyruvate + Shikimate 3-phosphate <=> Orthophosphate + 5-O-(1-Carboxyvinyl)-3-phosphoshikimate (R03460, EC 2.5.1.19). Catalysed by 3-phosphoshikimate 1-carboxyvinyltransferase: aroA (L0669_02640).
Step 7: 5-O-(1-Carboxyvinyl)-3-phosphoshikimate <=> Chorismate. 5-O-(1-Carboxyvinyl)-3-phosphoshikimate <=> Chorismate + Orthophosphate (R01714, EC 4.2.3.5). Catalysed by chorismate synthase: aroC (L0669_20410).

C5 isoprenoid biosynthesis, mevalonate pathway (module M00095, partly present)
Step 1: Acetyl-CoA <=> Acetoacetyl-CoA. 2 Acetyl-CoA <=> CoA + Acetoacetyl-CoA (R00238, EC 2.3.1.16, 2.3.1.9). Catalysed by acetyl-CoA C-acetyltransferase: L0669_14830, L0669_20740; acetyl-CoA acyltransferase: L0669_21645.
Step 2: Acetoacetyl-CoA + Acetyl-CoA <=> (S)-3-Hydroxy-3-methylglutaryl-CoA. (S)-3-Hydroxy-3-methylglutaryl-CoA + CoA <=> Acetyl-CoA + H2O + Acetoacetyl-CoA (R01978, EC 2.3.3.10). Catalysed by hydroxymethylglutaryl-CoA synthase: L0669_03400.
Step 3: (S)-3-Hydroxy-3-methylglutaryl-CoA <=> (R)-Mevalonate. Reaction R02082. No gene is listed for this step.
Step 4: (R)-Mevalonate <=> (R)-5-Phosphomevalonate. ATP + (R)-Mevalonate <=> ADP + (R)-5-Phosphomevalonate (R02245, EC 2.7.1.36). Catalysed by mevalonate kinase: L0669_07140.
Step 5: (R)-5-Phosphomevalonate <=> (R)-5-Diphosphomevalonate. Reaction R03245. No gene is listed for this step.
Step 6: (R)-5-Diphosphomevalonate <=> Isopentenyl diphosphate. ATP + (R)-5-Diphosphomevalonate <=> ADP + Orthophosphate + Isopentenyl diphosphate + CO2 (R01121, EC 4.1.1.33). Catalysed by diphosphomevalonate decarboxylase: L0669_07150.
Step 7: Isopentenyl diphosphate <=> Dimethylallyl diphosphate (R01123, EC 5.3.3.2). Catalysed by isopentenyl-diphosphate Delta-isomerase: idi (L0669_01400).

Ornithine-ammonia cycle (module M00978, partly present)
Step 1: Ammonia <=> L-Glutamine. ATP + L-Glutamate + Ammonia <=> ADP + Orthophosphate + L-Glutamine (R00253, EC 6.3.1.2). Catalysed by glutamine synthetase: L0669_11960, L0669_11965.
Step 2: L-Glutamine <=> Carbamoyl phosphate. 2 ATP + L-Glutamine + HCO3- + H2O <=> 2 ADP + Orthophosphate + L-Glutamate + Carbamoyl phosphate (R00575, EC 6.3.5.5). Catalysed by carbamoyl-phosphate synthase large subunit: carB (L0669_00560); carbamoyl-phosphate synthase small subunit: carA (L0669_01855).
Step 3: Carbamoyl phosphate <=> L-Citrulline. Reaction R01398. No gene is listed for this step.
Step 4: L-Citrulline <=> N-(L-Arginino)succinate. ATP + L-Citrulline + L-Aspartate <=> AMP + Diphosphate + N-(L-Arginino)succinate (R01954, EC 6.3.4.5). Catalysed by argininosuccinate synthase: L0669_14185.
Step 5: N-(L-Arginino)succinate <=> L-Arginine. N-(L-Arginino)succinate <=> Fumarate + L-Arginine (R01086, EC 4.3.2.1). Catalysed by argininosuccinate lyase: argH (L0669_14225).
Step 6: L-Arginine <=> CO2 + Ammonia. Reaction R13308. No gene is listed for this step.

Phenylalanine biosynthesis, chorismate => phenylpyruvate => phenylalanine (module M00024, partly present)
Step 1: Chorismate <=> Prephenate (R01715, EC 5.4.99.5). Catalysed by chorismate mutase: L0669_02680.
Step 2: Prephenate <=> Phenylpyruvate. Prephenate <=> Phenylpyruvate + H2O + CO2 (R01373, EC 4.2.1.51). Catalysed by prephenate dehydratase: L0669_02695.
Step 3: Phenylpyruvate <=> L-Phenylalanine. L-Phenylalanine + 2-Oxoglutarate <=> Phenylpyruvate + L-Glutamate (R00694, EC 2.6.1.1, 2.6.1.9). Catalysed by aspartate aminotransferase: L0669_09075, L0669_11625; histidinol-phosphate aminotransferase: hisC.

Trehalose biosynthesis, D-glucose-1P => trehalose (module M00565, partly present)
Step 1: D-Glucose 1-phosphate <=> ADP-glucose. ATP + D-Glucose 1-phosphate <=> Diphosphate + ADP-glucose (R00948, EC 2.7.7.27). Catalysed by glucose-1-phosphate adenylyltransferase: L0669_17390.
Step 2: ADP-glucose <=> Amylose. ADP-glucose + Amylose <=> ADP + Amylose (R02421, EC 2.4.1.21). Catalysed by starch synthase: L0669_04250, L0669_17395.
Step 3: Amylose <=> Starch (R02110, EC 2.4.1.18). Catalysed by 1,4-alpha-glucan branching enzyme: glgB (L0669_17385).
Step 4: Starch <=> Maltodextrin. Reaction R11261. No gene is listed for this step.
Step 5: Maltodextrin <=> 1-alpha-D-[(1->4)-alpha-D-Glucosyl](n-1)-alpha-D-glucopyranoside. Reaction R01824. No gene is listed for this step.
Step 6: 1-alpha-D-[(1->4)-alpha-D-Glucosyl](n-1)-alpha-D-glucopyranoside <=> alpha,alpha-Trehalose. Reaction R11256. No gene is listed for this step.

Lutein biosynthesis, plants, lycopene => lutein (module M01040, partly present)
Step 1: Lycopene <=> delta-Carotene. Reaction R06963. No gene is listed for this step.
Step 2: delta-Carotene <=> alpha-Carotene (R06962, EC 5.5.1.19). Catalysed by lycopene beta-cyclase: L0669_04745.
Step 3: alpha-Carotene <=> Zeinoxanthin. alpha-Carotene + 2 Reduced ferredoxin + H+ + Oxygen <=> Zeinoxanthin + 2 Oxidized ferredoxin + H2O (R07530, EC 1.14.15.24). Catalysed by beta-carotene 3-hydroxylase: L0669_00375.
Step 4: Zeinoxanthin <=> Lutein. Reaction R07531. No gene is listed for this step.

Further reactions
- OPC8-CoA <=> trans-2-Enoyl-OPC8-CoA. OPC8-CoA + FAD <=> trans-2-Enoyl-OPC8-CoA + FADH2 (R07888, EC 1.3.3.6). Catalysed by acyl-CoA oxidase: L0669_14370.
- 3-Oxo-OPC8-CoA <=> OPC6-CoA. OPC6-CoA + Acetyl-CoA <=> CoA + 3-Oxo-OPC8-CoA (R07891, EC 2.3.1.16). Catalysed by acetyl-CoA acyltransferase: L0669_21645.
- OPC6-CoA <=> trans-2-Enoyl-OPC6-CoA. OPC6-CoA + FAD <=> trans-2-Enoyl-OPC6-CoA + FADH2 (R07892, EC 1.3.3.6). Catalysed by acyl-CoA oxidase: L0669_14370.
- 3-Oxo-OPC6-CoA <=> OPC4-CoA. OPC4-CoA + Acetyl-CoA <=> CoA + 3-Oxo-OPC6-CoA (R07895, EC 2.3.1.16). Catalysed by acetyl-CoA acyltransferase: L0669_21645.
- OPC4-CoA <=> trans-2-Enoyl-OPC4-CoA. OPC4-CoA + FAD <=> trans-2-Enoyl-OPC4-CoA + FADH2 (R07896, EC 1.3.3.6). Catalysed by acyl-CoA oxidase: L0669_14370.
- 3-Oxo-OPC4-CoA <=> (+)-7-Isojasmonic acid CoA. (+)-7-Isojasmonic acid CoA + Acetyl-CoA <=> CoA + 3-Oxo-OPC4-CoA (R07899, EC 2.3.1.16). Catalysed by acetyl-CoA acyltransferase: L0669_21645.
- 15-cis-Phytoene <=> all-trans-Phytofluene. 15-cis-Phytoene + Acceptor <=> all-trans-Phytofluene + Reduced acceptor (R09692, EC 1.3.99.28, 1.3.99.29, 1.3.99.31). Catalysed by phytoene desaturase: crtI (L0669_00365).
- all-trans-Phytofluene <=> all-trans-zeta-Carotene. all-trans-Phytofluene + Acceptor <=> all-trans-zeta-Carotene + Reduced acceptor (R04787, EC 1.3.99.28, 1.3.99.29, 1.3.99.31). Catalysed by phytoene desaturase: crtI.
- all-trans-zeta-Carotene <=> all-trans-Neurosporene. all-trans-zeta-Carotene + Reduced acceptor + Oxygen <=> all-trans-Neurosporene + 2 H2O + Acceptor (R04798, EC 1.3.99.26, 1.3.99.28, 1.3.99.31). Catalysed by phytoene desaturase: crtI.
- all-trans-Neurosporene <=> Lycopene. all-trans-Neurosporene + Reduced acceptor + Oxygen <=> Lycopene + Acceptor + 2 H2O (R04800, EC 1.3.99.26, 1.3.99.31). Catalysed by phytoene desaturase: crtI.
- (S)-3-Hydroxy-3-methylglutaryl-CoA <=> (R)-Mevalonate. (R)-Mevalonate + CoA + 2 NAD+ <=> (S)-3-Hydroxy-3-methylglutaryl-CoA + 2 NADH + 2 H+ (R02081, EC 1.1.1.88). Catalysed by hydroxymethylglutaryl-CoA reductase: L0669_07310.
- (5S,6S)-6-Amino-5-hydroxycyclohexa-1,3-diene-1-carboxylate <=> (1R,6S)-6-Amino-5-oxocyclohex-2-ene-1-carboxylate (R09707, EC 5.3.3.17). Catalysed by trans-2,3-dihydro-3-hydroxyanthranilate isomerase: L0669_11550.
- 2-Phosphoglycolate <=> Glycolate. 2-Phosphoglycolate + H2O <=> Glycolate + Orthophosphate (R01334, EC 3.1.3.18). Catalysed by phosphoglycolate phosphatase: L0669_07180.
- Hydrogen peroxide <=> Oxygen. 2 Hydrogen peroxide <=> Oxygen + 2 H2O (R00009, EC 1.11.1.6). Catalysed by catalase: L0669_11840, L0669_18490.
- Glycine <=> L-Serine. 5,10-Methylenetetrahydrofolate + Glycine + H2O <=> Tetrahydrofolate + L-Serine (R00945, EC 2.1.2.1). Catalysed by glycine hydroxymethyltransferase: L0669_14300.
- Glycine <=> Ammonia. Glycine + Tetrahydrofolate + NAD+ <=> 5,10-Methylenetetrahydrofolate + Ammonia + CO2 + NADH + H+ (R01221, EC 1.4.1.27). Catalysed by glycine cleavage system P protein (glycine dehydrogenase): gcvP (L0669_02235); dihydrolipoyl dehydrogenase: lpdA (L0669_10855), lpdA (L0669_14425), lpdA (L0669_21135); glycine cleavage system T protein (aminomethyltransferase): gcvT (L0669_13295); glycine cleavage system H protein: gcvH (L0669_08580).
- 2-Methoxy-6-all-trans-polyprenyl-1,4-benzoquinol <=> 5-Methoxy-2-methyl-3-(all-trans-polyprenyl)benzene-1,4-diol. S-Adenosyl-L-methionine + 2-Methoxy-6-all-trans-polyprenyl-1,4-benzoquinol <=> S-Adenosyl-L-homocysteine + 5-Methoxy-2-methyl-3-(all-trans-polyprenyl)benzene-1,4-diol (R09737, EC 2.1.1.201). Catalysed by demethylmenaquinone methyltransferase / 2-methoxy-6-polyprenyl-1,4-benzoquinol methylase: ubiE.
- 3,4-Dihydroxy-L-phenylalanine <=> 4,5-seco-Dopa. 3,4-Dihydroxy-L-phenylalanine + Oxygen <=> 4,5-seco-Dopa (R08836, EC 1.13.11.-). Catalysed by 4,5-DOPA dioxygenase extradiol: ygiD (L0669_20045).
- D-Fructose 6-phosphate <=> D-Mannose 6-phosphate. D-Mannose 6-phosphate <=> D-Fructose 6-phosphate (R00772, EC 5.3.1.8). Catalysed by mannose-6-phosphate isomerase: L0669_01385.
- D-Mannose 6-phosphate <=> D-Mannose 1-phosphate (R01818, EC 5.4.2.8). Catalysed by phosphomannomutase: glmM (L0669_19975).
- D-Mannose 1-phosphate <=> GDP-mannose. GTP + D-Mannose 1-phosphate <=> Diphosphate + GDP-mannose (R00885, EC 2.7.7.13). Catalysed by mannose-1-phosphate guanylyltransferase: L0669_01780.
- D-Glyceraldehyde 3-phosphate + Pyruvate <=> 1-Deoxy-D-xylulose 5-phosphate. Pyruvate + D-Glyceraldehyde 3-phosphate <=> 1-Deoxy-D-xylulose 5-phosphate + CO2 (R05636, EC 2.2.1.7). Catalysed by 1-deoxy-D-xylulose-5-phosphate synthase: L0669_07880.
- Anthraniloyl-CoA <=> 2-Methylquinolin-4-ol. Anthraniloyl-CoA + 2 Malonyl-CoA <=> 2-Methylquinolin-4-ol + 3 CO2 + 3 CoA (R12049, EC 2.3.1.-). Catalysed by acyl carrier protein: L0669_05545, L0669_05625, L0669_05865, L0669_17970.
- Indoleglycerol phosphate <=> Indole. Indoleglycerol phosphate <=> Indole + D-Glyceraldehyde 3-phosphate (R02340, EC 4.2.1.20). Catalysed by tryptophan synthase alpha chain: trpA; tryptophan synthase beta chain: trpB.
- L-Methionine <=> S-Adenosyl-L-methionine. Orthophosphate + Diphosphate + S-Adenosyl-L-methionine <=> ATP + L-Methionine + H2O (R00177, EC 2.5.1.6). Catalysed by S-adenosylmethionine synthetase: metK (L0669_07675).
